iRno_heart (BonnieDougherty/Cardiotoxicity): Reactions with no subsystem
Organism: an organism or community that the file does not name
2 reactions and 26 genes.

reaction | equation | compartment | EC | gene rule | PMID
RCR20085 | ADP [mitochondrion] + 2.7 H+ [cytosol] + Pi [mitochondrion] => ATP [mitochondrion] + 2.7 H+ [mitochondrion] + H2O [mitochondrion] | several | 3.6.1.3, 3.6.1.5, 3.6.3.1, 3.6.3.10, 3.6.3.14, 3.6.3.8, 3.6.3.9, 3.6.4.3, 3.6.4.4, 3.6.4.6, 3.6.4.12, 3.6.4.13 | 65262 and 171374 and 116550 and 245965 and 245958 and 192241 and 26197 and (171375 or 100911417) and (171082 or 114630 or 29754) and 641434 and 140608 and (690441 or 689271) and 300677 and 94271 and 26196 | 2687158, 11959398, 12110673, 15528193
RCR21048 | 5 H+ [mitochondrion] + NADH [mitochondrion] + 0.04 O2 [mitochondrion] + ubiquinone [mitochondrion] => 4 H+ [cytosol] + NAD+ [mitochondrion] + 0.04 O2- [mitochondrion] + ubiquinol [mitochondrion] | several | 1.6.5.3 | 26193 and 26194 and 26199 and 26201 and 26200 and 26202 and 26203 | 8443209, 19185523, 19185524, 7180843